Path2Models BMID000000142230: Porphyrin and chlorophyll metabolism
Organism: Sinorhizobium meliloti (strain BL225C)
44 reactions and 37 genes.
The model assigns no subsystems; reactions are grouped by the KEGG pathway of their KEGG reaction, so a group may be only a fragment of its pathway. Arrows are two-way because the pipeline did not curate directions.

- H(+) + glycine + succinyl-CoA(5-) <-> CoA + CO(2) + 5-aminolevulinate in the intracellular. succinyl-CoA:glycine C-succinyltransferase (decarboxylating) (EC 2.3.1.37), encoded by SinmeB_2817 or SinmeB_5086. KEGG R00830.
- H(+) + 2 H2O + porphobilinogen(1-) <-> 2 5-aminolevulinate in the intracellular. 5-aminolevulinate hydro-lyase (adding 5-aminolevulinate and cyclizing; porphobilinogen-forming) (EC 4.2.1.24), encoded by SinmeB_0830. KEGG R00036.
- 2 CO(2) + 2 5'-deoxyadenosine + protoporphyrinogen(2-) + 2 L-methionine zwitterion <-> 2 S-adenosyl-L-methionine + coproporphyrinogen III(4-) in the intracellular. coproporphyrinogen-III:S-adenosyl-L-methionine oxidoreductase(decarboxylating) (EC 1.3.99.22), encoded by SinmeB_0006 or SinmeB_6195 or SinmeB_1577. KEGG R06895.
- H(+) + 2 S-adenosyl-L-homocysteine + dihydrosirohydrochlorin <-> 2 S-adenosyl-L-methionine + uroporphyrinogen III(8-) in the intracellular. S-adenosyl-L-methionine:uroporphyrin-III C-methyltransferase (EC 2.1.1.107), encoded by SinmeB_1099 or SinmeB_1758 or SinmeB_3562. KEGG R03194.
- H(+) + S-adenosyl-L-homocysteine + cobalt-factor III <-> S-adenosyl-L-methionine + cobalt-sirohydrochlorin in the intracellular. S-adenosyl-L-methionine:cobalt-factor-II C20-methyltransferase (EC 2.1.1.151), encoded by SinmeB_2751. KEGG R05808.
- S-adenosyl-L-homocysteine + cobalt-precorrin 4 <-> S-adenosyl-L-methionine + cobalt-precorrin 3 in the intracellular. R05809 (EC 2.1.1.131), encoded by SinmeB_2750. KEGG R05809.
- H(+) + S-adenosyl-L-homocysteine + cobalt-precorrin 5 <-> S-adenosyl-L-methionine + cobalt-precorrin 4 in the intracellular. cobalt-precorrin-4 methyltransferase (EC 2.1.1.133), encoded by SinmeB_2747. KEGG R05810.
- H(+) + precorrin-3A(7-) + S-adenosyl-L-homocysteine <-> S-adenosyl-L-methionine + dihydrosirohydrochlorin in the intracellular. S-adenosyl-L-methionine:precorrin-4 C20-methyltransferase (EC 2.1.1.130), encoded by SinmeB_2751. KEGG R03948.
- 2 H(+) + precorrin-4(8-) + S-adenosyl-L-homocysteine <-> precorrin-3B(7-) + S-adenosyl-L-methionine in the intracellular. S-adenosyl-L-methionine:precorrin-3B C17-methyltransferase (EC 2.1.1.131), encoded by SinmeB_2750. KEGG R05180.
- H(+) + precorrin-5(8-) + S-adenosyl-L-homocysteine <-> precorrin-4(8-) + S-adenosyl-L-methionine in the intracellular. S-adenosyl-L-methionine:precorrin-4 C11 methyltransferase (EC 2.1.1.133), encoded by SinmeB_2747. KEGG R05181.
- 2 H(+) + precorrin-6A + S-adenosyl-L-homocysteine + acetate <-> precorrin-5(8-) + S-adenosyl-L-methionine + H2O in the intracellular. R05219 (EC 2.1.1.152), encoded by SinmeB_2754. KEGG R05219.
- 2 H(+) + CO(2) + precorrin-8X(7-) + 2 S-adenosyl-L-homocysteine <-> 2 S-adenosyl-L-methionine + precorrin-6B in the intracellular. S-Adenosyl-L-methionine:1-precorrin-6Y C5,15-methyltransferase (C-12-decarboxylating) (EC 2.1.1.132), encoded by SinmeB_2748. KEGG R05149.
- H(+) + H(+) + precorrin-6A + NADPH <-> NADP(+) + precorrin-6B in the intracellular. precorrin-6Y:NADP+ oxidoreductase (EC 1.3.1.54), encoded by SinmeB_2749. KEGG R05150.
- H(+) + cobalt-precorrin-6A + NADPH <-> NADP(+) + cobalt-dihydro-precorrin 6 in the intracellular. R05812 (EC 1.3.1.54), encoded by SinmeB_2749. KEGG R05812.
- H(+) + NADH(2-) + precorrin-3A(7-) + dioxygen <-> precorrin-3B(7-) + H2O + NAD(+) in the intracellular. precorrin-3A,NADH:oxygen oxidoreductase (20-hydroxylating) (EC 1.14.13.83), encoded by SinmeB_2753. KEGG R05217.
- H(+) + NADH(2-) + sirohydrochlorin <-> NAD(+) + dihydrosirohydrochlorin in the intracellular. S-Adenosyl-L-methionine:uroporphyrin-III C-methyltransferase (EC 1.3.1.76, 2.1.1.107), encoded by SinmeB_1099 or SinmeB_3562. KEGG R03947.
- 4 H(+) + uroporphyrinogen III(8-) <-> 4 CO(2) + coproporphyrinogen III(4-) in the intracellular. Uroporphyrinogen-III carboxy-lyase (EC 4.1.1.37), encoded by SinmeB_3107. KEGG R03197.
- 2 H(+) + dioxygen + coproporphyrinogen III(4-) <-> 2 CO(2) + 2 H2O + protoporphyrinogen(2-) in the intracellular. Coproporphyrinogen:oxygen oxidoreductase(decarboxylating) (EC 1.3.3.3), encoded by SinmeB_1577 or SinmeB_0006 or SinmeB_6195. KEGG R03220.
- 4 H(+) + uroporphyrinogen I <-> 4 CO(2) + coproporphyrinogen I in the intracellular. Uroporphyrinogen I carboxy-lyase (EC 4.1.1.37), encoded by SinmeB_3107. KEGG R04972.
- H2O + uroporphyrinogen III(8-) <-> preuroporphyrinogen(8-) in the intracellular. Hydroxymethylbilane hydro-lyase(cyclizing) (EC 4.2.1.75), encoded by SinmeB_2907. KEGG R03165.
- H2O + 4 porphobilinogen(1-) <-> 4 NH4(+) + preuroporphyrinogen(8-) in the intracellular. porphobilinogen:(4-[2-carboxyethyl]-3-[carboxymethyl]pyrrol-2-yl)methyltransferase (hydrolysing) (EC 2.5.1.61, 4.2.1.24, 4.3.1.8), encoded by SinmeB_2906. KEGG R00084.
- H2O + heme b + Farnesyl diphosphate <-> diphosphate(3-) + ferroheme o in the intracellular. protoheme IX farnesyltransferase (EC 2.5.1.-), encoded by SinmeB_0518. KEGG R07411.
- ferroheme o <-> heme a in the intracellular. R07412, encoded by SinmeB_0867. KEGG R07412.
- ATP + L-glutamate + tRNA(Glu) <-> diphosphate(3-) + AMP + L-glutamyl-tRNA(Glu) in the intracellular. L-glutamate:tRNA(Glu) ligase (AMP-forming) (EC 6.1.1.17, 6.1.1.24), encoded by SinmeB_2732. KEGG R05578.
- H(+) + GTP + adenosylcobinamide phosphate(1-) <-> diphosphate(3-) + adenosylcobinamide-GDP in the intracellular. R05222 (EC 2.7.7.62), encoded by SinmeB_1772. KEGG R05222.
- H(+) + GMP(3-) + adenosylcobalamin <-> adenosylcobinamide-GDP + alpha-ribazole in the intracellular. R05223 (EC 2.7.8.26), encoded by SinmeB_1634. KEGG R05223.
- 2 H(+) + heme b <-> Fe(2+) + Protoporphyrin in the intracellular. protoheme ferro-lyase (protoporphyrin-forming) (EC 4.99.1.1), encoded by SinmeB_2634. KEGG R00310.
- H(+) + 2 H(+) + siroheme <-> Fe(2+) + sirohydrochlorin in the intracellular. S-Adenosyl-L-methionine:uroporphyrin-III C-methyltransferase (EC 4.99.1.4), encoded by SinmeB_1099 or SinmeB_3562. KEGG R02864.
- H(+) + precorrin-8X(7-) <-> hydrogenobyrinate in the intracellular. Precorrin 8X 11,12-methylmutase (EC 5.4.1.2), encoded by SinmeB_2752. KEGG R05177.
- 2 H2O + 2 ATP + 2 L-glutamine zwitterion + hydrogenobyrinate <-> 2 H(+) + 2 ADP + 2 L-glutamate + 2 phosphate + hydrogenobyrinate a,c-diamide in the intracellular. R05224 (EC 6.3.5.9), encoded by SinmeB_1757. KEGG R05224.
- 2 H(+) + 2 ADP + 2 L-glutamate + 2 phosphate + cob(II)yrinic acid a,c diamide(4-) <-> cob(II)yrinate(6-) + 2 H2O + 2 ATP + 2 L-glutamine zwitterion in the intracellular. cobyrinate:L-glutamine amido-ligase (ADP-forming) (EC 6.3.5.11), encoded by SinmeB_1757. KEGG R05815.
- cob(II)yrinate(6-) <-> cobalt-precorrin-8X in the intracellular. R05814 (EC 5.4.1.2), encoded by SinmeB_2752. KEGG R05814.
- 4 H(+) + 4 ADP + adenosylcobyrate + 4 L-glutamate + 4 phosphate <-> adenosylcob(III)yrinate a,c-diamide + 4 H2O + 4 ATP + 4 L-glutamine zwitterion in the intracellular. R05225 (EC 6.3.5.10), encoded by SinmeB_1776. KEGG R05225.
- H(+) + ATP + Cob(I)yrinate a,c diamide <-> adenosylcob(III)yrinate a,c-diamide + triphosphate(4-) in the intracellular. ATP:cob(I)yrinic acid-a,c-diamide Cobeta-adenosyltransferase (EC 2.5.1.17), encoded by SinmeB_1769. KEGG R05220.
- H(+) + cob(I)inamide + ATP <-> triphosphate(4-) + adenosylcobinamide in the intracellular. ATP:cobinamide Cobeta-adenosyltransferase (EC 2.5.1.17), encoded by SinmeB_1769. KEGG R07268.
- H(+) + ADP + adenosylcobinamide phosphate(1-) <-> ATP + adenosylcobinamide in the intracellular. R05221 (EC 2.7.1.156), encoded by SinmeB_1772. KEGG R05221.
- H(+) + GTP + adenosylcobinamide <-> H(+) + GDP(2-) + adenosylcobinamide phosphate(1-) in the intracellular. R06558 (EC 2.7.1.156), encoded by SinmeB_1772. KEGG R06558.
- H(+) + ADP + adenosylcobinamide phosphate(1-) + phosphate <-> (R)-1-ammoniopropan-2-yl phosphate(1-) + ATP + adenosylcobyrate in the intracellular. adenosylcobyric acid:(R)-1-aminopropan-2-yl phosphate ligase (EC 6.3.1.10), encoded by SinmeB_1755 or SinmeB_1756. KEGG R06529.
- H(+) + adenosylcobinamide + ADP + phosphate <-> (2R)-2-hydroxypropylammonium + ATP + adenosylcobyrate in the intracellular. adenosylcobyric acid:(R)-1-aminopropan-2-ol ligase (ADP-forming) (EC 6.3.1.10), encoded by SinmeB_1755 or SinmeB_1756. KEGG R07302.
- H2O + adenosylcobinamide <-> (2R)-2-hydroxypropylammonium + adenosylcobyrate in the intracellular. adenosylcobinamide amidohydrolase (EC 3.5.1.90), encoded by SinmeB_1755 or SinmeB_1756. KEGG R05226.
- H2O + ATP + Co(2+) + hydrogenobyrinate a,c-diamide <-> 3 H(+) + ADP + phosphate + cob(II)yrinic acid a,c diamide(4-) in the intracellular. hydrogenobyrinic-acid-a,c-diamide:cobalt cobalt-ligase (ADP-forming) (EC 6.6.1.2), encoded by SinmeB_1770 or SinmeB_2503 or SinmeB_2504. KEGG R05227.
- 2 H(+) + flavin mononucleotide + 2 Cob(I)yrinate a,c diamide <-> FMNH2 + 2 cob(II)yrinic acid a,c diamide(4-) in the intracellular. cob(II)yrinic acid-a,c-diamide:FMN oxidoreductase (EC 1.16.8.1), encoded by SinmeB_1502. KEGG R05218.
- H(+) + alpha-ribazole 5'-phosphate(2-) + nicotinate <-> 5,6-dimethylbenzimidazole + nicotinate beta-D-ribonucleotide in the intracellular. Nicotinate-nucleotide:dimethylbenzimidazole phospho-D-ribosyltransferase (EC 2.4.2.21), encoded by SinmeB_1633. KEGG R04148.
- H(+) + acetaldehyde + Cobalt-precorrin 5B <-> 2 H(+) + H2O + cobalt-precorrin 5 in the intracellular. cobalt-precorrin 5A acylhydrolase (EC 3.7.1.12), encoded by SinmeB_1759. KEGG R07772.